AGORA2 Streptococcus pneumoniae 7879 04: Inositol phosphate metabolism
Organism: Streptococcus pneumoniae 7879 04
3 reactions and 1 gene.

reaction | equation | compartment | EC | gene rule | PMID
MI1PP: Myo-Inositol 1-Phosphatase | H2O + 1D-myo-inositol 1-phosphate(2-) → myo-inositol + phosphate | cytosol | 3.1.3.25 | CN42_RS07460 | -
MI3PP: Myo-Inositol 3-Phosphatase | H2O + 1D-myo-inositol 3-phosphate(2-) → myo-inositol + phosphate | cytosol | 3.1.3.25 | CN42_RS07460 | -
MI4PP: Myo-Inositol 4-Phosphatase | H2O + 1D-myo-inositol 4-phosphate(2-) → myo-inositol + phosphate | cytosol | 3.1.3.25 | CN42_RS07460 | -